Pathway: Biosynthesis of secondary metabolites - Devosia sp. MC521 (part 1 of 2)
KEGG pathway devo01110
Organism: Devosia sp. MC521 (Prokaryotes > Bacteria > Alphaproteobacteria > Devosia)
Projected from a reference pathway through KEGG orthologs, so not all of it need apply to this organism.
Class: Pathway map

Valine/isoleucine biosynthesis, pyruvate => valine / 2-oxobutanoate => isoleucine (module M00019, complete in this genome):
1. Pyruvate <=> (S)-2-Acetolactate. (S)-2-Acetolactate + CO2 <=> 2 Pyruvate (R00226, EC 2.2.1.6). Catalysed by acetolactate synthase I/II/III large subunit: H4N61_11670, H4N61_14330; acetolactate synthase I/III small subunit: ilvN (H4N61_11665).
2. (S)-2-Acetolactate <=> 3-Hydroxy-3-methyl-2-oxobutanoic acid (R05071, EC 1.1.1.86). Catalysed by ketol-acid reductoisomerase: ilvC (H4N61_11585).
3. 3-Hydroxy-3-methyl-2-oxobutanoic acid <=> (R)-2,3-Dihydroxy-3-methylbutanoate. (R)-2,3-Dihydroxy-3-methylbutanoate + NADP+ <=> 3-Hydroxy-3-methyl-2-oxobutanoic acid + NADPH + H+ (R04440, EC 1.1.1.86). Catalysed by ketol-acid reductoisomerase: ilvC.
- Alternative to steps 2-3: (S)-2-Acetolactate => (R)-2,3-Dihydroxy-3-methylbutanoate. (R)-2,3-Dihydroxy-3-methylbutanoate + NADP+ <=> (S)-2-Acetolactate + NADPH + H+ (R04439, EC 1.1.1.86). Catalysed by ketol-acid reductoisomerase: ilvC.
4. (R)-2,3-Dihydroxy-3-methylbutanoate <=> 3-Methyl-2-oxobutanoic acid. (R)-2,3-Dihydroxy-3-methylbutanoate <=> 3-Methyl-2-oxobutanoic acid + H2O (R04441, EC 4.2.1.9). Catalysed by dihydroxy-acid dehydratase: ilvD (H4N61_15365).
5. 3-Methyl-2-oxobutanoic acid <=> L-Valine. L-Valine + 2-Oxoglutarate <=> 3-Methyl-2-oxobutanoic acid + L-Glutamate (R01214, EC 2.6.1.42). Catalysed by branched-chain amino acid aminotransferase: H4N61_12805.
6. New starting compound: 2-Oxobutanoate <=> (S)-2-Aceto-2-hydroxybutanoate. Pyruvate + 2-Oxobutanoate <=> (S)-2-Aceto-2-hydroxybutanoate + CO2 (R08648, EC 2.2.1.6). Catalysed by acetolactate synthase I/II/III large subunit: H4N61_11670, H4N61_14330; acetolactate synthase I/III small subunit: ilvN.
7. (S)-2-Aceto-2-hydroxybutanoate <=> (R)-3-Hydroxy-3-methyl-2-oxopentanoate (R05069, EC 1.1.1.86). Catalysed by ketol-acid reductoisomerase: ilvC.
8. (R)-3-Hydroxy-3-methyl-2-oxopentanoate <=> (R)-2,3-Dihydroxy-3-methylpentanoate. (R)-2,3-Dihydroxy-3-methylpentanoate + NADP+ <=> (R)-3-Hydroxy-3-methyl-2-oxopentanoate + NADPH + H+ (R05068, EC 1.1.1.86). Catalysed by ketol-acid reductoisomerase: ilvC.
9. (R)-2,3-Dihydroxy-3-methylpentanoate <=> (S)-3-Methyl-2-oxopentanoic acid. (R)-2,3-Dihydroxy-3-methylpentanoate <=> (S)-3-Methyl-2-oxopentanoic acid + H2O (R05070, EC 4.2.1.9). Catalysed by dihydroxy-acid dehydratase: ilvD.
10. (S)-3-Methyl-2-oxopentanoic acid <=> L-Isoleucine. L-Isoleucine + 2-Oxoglutarate <=> (S)-3-Methyl-2-oxopentanoic acid + L-Glutamate (R02199, EC 2.6.1.42). Catalysed by branched-chain amino acid aminotransferase: H4N61_12805.

Shikimate pathway, phosphoenolpyruvate + erythrose-4P => chorismate (module M00022, complete in this genome):
1. Phosphoenolpyruvate + D-Erythrose 4-phosphate <=> 2-Dehydro-3-deoxy-D-arabino-heptonate 7-phosphate. Phosphoenolpyruvate + D-Erythrose 4-phosphate + H2O <=> 2-Dehydro-3-deoxy-D-arabino-heptonate 7-phosphate + Orthophosphate (R01826, EC 2.5.1.54). Catalysed by 3-deoxy-7-phosphoheptulonate synthase: H4N61_04090, H4N61_12785.
2. 2-Dehydro-3-deoxy-D-arabino-heptonate 7-phosphate <=> 3-Dehydroquinate. 2-Dehydro-3-deoxy-D-arabino-heptonate 7-phosphate <=> 3-Dehydroquinate + Orthophosphate (R03083, EC 4.2.3.4). Catalysed by 3-dehydroquinate synthase: H4N61_15550.
3. 3-Dehydroquinate <=> 3-Dehydroshikimate. 3-Dehydroquinate <=> 3-Dehydroshikimate + H2O (R03084, EC 4.2.1.10). Catalysed by 3-dehydroquinate dehydratase II: H4N61_04410, aroQ (H4N61_08825).
4. 3-Dehydroshikimate <=> Shikimate. Shikimate + NADP+ <=> 3-Dehydroshikimate + NADPH + H+ (R02413, EC 1.1.1.25). Catalysed by shikimate dehydrogenase: H4N61_17285.
5. Shikimate <=> Shikimate 3-phosphate. ATP + Shikimate <=> ADP + Shikimate 3-phosphate (R02412, EC 2.7.1.71). Catalysed by shikimate kinase: H4N61_15555.
6. Shikimate 3-phosphate <=> 5-O-(1-Carboxyvinyl)-3-phosphoshikimate. Phosphoenolpyruvate + Shikimate 3-phosphate <=> Orthophosphate + 5-O-(1-Carboxyvinyl)-3-phosphoshikimate (R03460, EC 2.5.1.19). Catalysed by 3-phosphoshikimate 1-carboxyvinyltransferase: aroA (H4N61_07080).
7. 5-O-(1-Carboxyvinyl)-3-phosphoshikimate <=> Chorismate. 5-O-(1-Carboxyvinyl)-3-phosphoshikimate <=> Chorismate + Orthophosphate (R01714, EC 4.2.3.5). Catalysed by chorismate synthase: aroC (H4N61_02710).

Tryptophan biosynthesis, chorismate => tryptophan (module M00023, complete in this genome):
1. Chorismate <=> Anthranilate. Chorismate + Ammonia <=> Anthranilate + Pyruvate + H2O (R00985, EC 4.1.3.27). Catalysed by anthranilate synthase component I: trpE (H4N61_07910); anthranilate synthase component II: H4N61_07905. Alternatively: Chorismate + L-Glutamine <=> Anthranilate + Pyruvate + L-Glutamate (R00986, EC 4.1.3.27). Catalysed by anthranilate synthase component I: trpE; anthranilate synthase component II: H4N61_07905.
2. Anthranilate <=> N-(5-Phospho-D-ribosyl)anthranilate. N-(5-Phospho-D-ribosyl)anthranilate + Diphosphate <=> Anthranilate + 5-Phospho-alpha-D-ribose 1-diphosphate (R01073, EC 2.4.2.18). Catalysed by anthranilate phosphoribosyltransferase: trpD (H4N61_07900).
3. N-(5-Phospho-D-ribosyl)anthranilate <=> 1-(2-Carboxyphenylamino)-1-deoxy-D-ribulose 5-phosphate (R03509, EC 5.3.1.24). Catalysed by phosphoribosylanthranilate isomerase: H4N61_17835.
4. 1-(2-Carboxyphenylamino)-1-deoxy-D-ribulose 5-phosphate <=> Indoleglycerol phosphate. 1-(2-Carboxyphenylamino)-1-deoxy-D-ribulose 5-phosphate <=> Indoleglycerol phosphate + CO2 + H2O (R03508, EC 4.1.1.48). Catalysed by indole-3-glycerol phosphate synthase: trpC (H4N61_07895).
5. Indoleglycerol phosphate <=> L-Tryptophan. L-Serine + Indoleglycerol phosphate <=> L-Tryptophan + D-Glyceraldehyde 3-phosphate + H2O (R02722, EC 4.2.1.20). Catalysed by tryptophan synthase alpha chain: H4N61_17845; tryptophan synthase beta chain: trpB (H4N61_17840).

Glyoxylate cycle (module M00012, complete in this genome):
1. Acetyl-CoA + Oxaloacetate <=> Citrate. Citrate + CoA <=> Acetyl-CoA + H2O + Oxaloacetate (R00351, EC 2.3.3.1, 2.3.3.5). Catalysed by citrate synthase: gltA (H4N61_07765); 2-methylcitrate synthase: prpC (H4N61_00840).
2. Citrate <=> cis-Aconitate. Citrate <=> cis-Aconitate + H2O (R01325, EC 4.2.1.3). Catalysed by aconitate hydratase A / 2-methylisocitrate dehydratase: acnA (H4N61_16395), acnA (H4N61_16795).
3. cis-Aconitate <=> Isocitrate. Isocitrate <=> cis-Aconitate + H2O (R01900, EC 4.2.1.3). Catalysed by aconitate hydratase A / 2-methylisocitrate dehydratase: acnA.
4. Isocitrate <=> Glyoxylate. Isocitrate <=> Succinate + Glyoxylate (R00479, EC 4.1.3.1). Catalysed by isocitrate/methylisocitrate lyase: aceA (H4N61_01270).
5. Acetyl-CoA + Glyoxylate <=> (S)-Malate. (S)-Malate + CoA <=> Acetyl-CoA + H2O + Glyoxylate (R00472, EC 2.3.3.9). Catalysed by malate synthase: H4N61_13075.
6. (S)-Malate <=> Oxaloacetate. (S)-Malate + NAD+ <=> Oxaloacetate + NADH + H+ (R00342, EC 1.1.1.37). Catalysed by malate dehydrogenase: mdh (H4N61_13475).

Leucine biosynthesis, 2-oxoisovalerate => 2-oxoisocaproate (module M00432, complete in this genome):
1. 3-Methyl-2-oxobutanoic acid + Acetyl-CoA <=> alpha-Isopropylmalate. alpha-Isopropylmalate + CoA <=> Acetyl-CoA + 3-Methyl-2-oxobutanoic acid + H2O (R01213, EC 2.3.3.13). Catalysed by 2-isopropylmalate synthase: H4N61_04130, H4N61_11550.
2. alpha-Isopropylmalate <=> (2R,3S)-3-Isopropylmalate. alpha-Isopropylmalate <=> 2-Isopropylmaleate + H2O (R03968, EC 4.2.1.33). Catalysed by 3-isopropylmalate/(R)-2-methylmalate dehydratase large subunit: leuC (H4N61_16725); 3-isopropylmalate/(R)-2-methylmalate dehydratase small subunit: leuD (H4N61_17190). Then: (2R,3S)-3-Isopropylmalate <=> 2-Isopropylmaleate + H2O (R04001, EC 4.2.1.33). Catalysed by 3-isopropylmalate/(R)-2-methylmalate dehydratase large subunit: leuC; 3-isopropylmalate/(R)-2-methylmalate dehydratase small subunit: leuD.
3. (2R,3S)-3-Isopropylmalate => 4-Methyl-2-oxopentanoate. (2R,3S)-3-Isopropylmalate + NAD+ <=> (2S)-2-Isopropyl-3-oxosuccinate + NADH + H+ (R04426, EC 1.1.1.85). Catalysed by 3-isopropylmalate dehydrogenase: leuB (H4N61_17170). Then: 4-Methyl-2-oxopentanoate + CO2 <=> (2S)-2-Isopropyl-3-oxosuccinate (R01652). Non-enzymatic.

Cysteine biosynthesis, serine => cysteine (module M00021, complete in this genome):
1. L-Serine <=> O-Acetyl-L-serine. L-Serine + Acetyl-CoA <=> O-Acetyl-L-serine + CoA (R00586, EC 2.3.1.30). Catalysed by serine O-acetyltransferase: cysE (H4N61_10905).
2. O-Acetyl-L-serine + Hydrogen sulfide <=> L-Cysteine. O-Acetyl-L-serine + Hydrogen sulfide <=> L-Cysteine + Acetate (R00897, EC 2.5.1.47). Catalysed by cysteine synthase: H4N61_06720.

Histidine biosynthesis, PRPP => histidine (module M00026, partly present):
1. 5-Phospho-alpha-D-ribose 1-diphosphate <=> 1-(5-Phospho-D-ribosyl)-ATP. 1-(5-Phospho-D-ribosyl)-ATP + Diphosphate <=> ATP + 5-Phospho-alpha-D-ribose 1-diphosphate (R01071, EC 2.4.2.17). Catalysed by ATP phosphoribosyltransferase: H4N61_02040; ATP phosphoribosyltransferase regulatory subunit: H4N61_02035.
2. 1-(5-Phospho-D-ribosyl)-ATP <=> Phosphoribosyl-AMP. 1-(5-Phospho-D-ribosyl)-ATP + H2O <=> Phosphoribosyl-AMP + Diphosphate (R04035, EC 3.6.1.31). Catalysed by phosphoribosyl-ATP pyrophosphohydrolase: H4N61_17365.
3. Phosphoribosyl-AMP <=> 5-(5-Phospho-D-ribosylaminoformimino)-1-(5-phosphoribosyl)-imidazole-4-carboxamide. Phosphoribosyl-AMP + H2O <=> 5-(5-Phospho-D-ribosylaminoformimino)-1-(5-phosphoribosyl)-imidazole-4-carboxamide (R04037, EC 3.5.4.19). Catalysed by phosphoribosyl-AMP cyclohydrolase: hisI (H4N61_10865).
4. 5-(5-Phospho-D-ribosylaminoformimino)-1-(5-phosphoribosyl)-imidazole-4-carboxamide <=> N-(5'-Phospho-D-1'-ribulosylformimino)-5-amino-1-(5''-phospho-D-ribosyl)-4-imidazolecarboxamide (R04640, EC 5.3.1.16). Catalysed by phosphoribosylformimino-5-aminoimidazole carboxamide ribotide isomerase: hisA (H4N61_17350).
5. N-(5'-Phospho-D-1'-ribulosylformimino)-5-amino-1-(5''-phospho-D-ribosyl)-4-imidazolecarboxamide <=> D-erythro-1-(Imidazol-4-yl)glycerol 3-phosphate. N-(5'-Phospho-D-1'-ribulosylformimino)-5-amino-1-(5''-phospho-D-ribosyl)-4-imidazolecarboxamide + L-Glutamine <=> D-erythro-1-(Imidazol-4-yl)glycerol 3-phosphate + 1-(5'-Phosphoribosyl)-5-amino-4-imidazolecarboxamide + L-Glutamate (R04558, EC 4.3.2.10). Catalysed by imidazole glycerol-phosphate synthase subunit HisF: hisF (H4N61_17360); imidazole glycerol-phosphate synthase subunit HisH: hisH (H4N61_17345).
6. D-erythro-1-(Imidazol-4-yl)glycerol 3-phosphate <=> 3-(Imidazol-4-yl)-2-oxopropyl phosphate. D-erythro-1-(Imidazol-4-yl)glycerol 3-phosphate <=> 3-(Imidazol-4-yl)-2-oxopropyl phosphate + H2O (R03457, EC 4.2.1.19). Catalysed by imidazoleglycerol-phosphate dehydratase: hisB (H4N61_17340).
7. 3-(Imidazol-4-yl)-2-oxopropyl phosphate <=> L-Histidinol phosphate. L-Histidinol phosphate + 2-Oxoglutarate <=> 3-(Imidazol-4-yl)-2-oxopropyl phosphate + L-Glutamate (R03243, EC 2.6.1.9). Catalysed by histidinol-phosphate aminotransferase: H4N61_11540, H4N61_15760.
8. L-Histidinol phosphate <=> L-Histidinol. Reaction R03013. No gene is listed for this step.
9. L-Histidinol <=> L-Histidinal. L-Histidinol + NAD+ <=> L-Histidinal + NADH + H+ (R03012, EC 1.1.1.23). Catalysed by histidinol dehydrogenase: hisD (H4N61_01805).
10. L-Histidinal <=> L-Histidine. L-Histidinal + H2O + NAD+ <=> L-Histidine + NADH + H+ (R01163, EC 1.1.1.23). Catalysed by histidinol dehydrogenase: hisD.

Lysine biosynthesis, DAP aminotransferase pathway, aspartate => lysine (module M00527, partly present):
1. L-Aspartate <=> 4-Phospho-L-aspartate. ATP + L-Aspartate <=> ADP + 4-Phospho-L-aspartate (R00480, EC 2.7.2.4). Catalysed by aspartate kinase: H4N61_15340.
2. 4-Phospho-L-aspartate <=> L-Aspartate 4-semialdehyde. L-Aspartate 4-semialdehyde + Orthophosphate + NADP+ <=> 4-Phospho-L-aspartate + NADPH + H+ (R02291, EC 1.2.1.11). Catalysed by aspartate-semialdehyde dehydrogenase: H4N61_16650.
3. L-Aspartate 4-semialdehyde <=> (2S,4S)-4-Hydroxy-2,3,4,5-tetrahydrodipicolinate. L-Aspartate 4-semialdehyde + Pyruvate <=> (2S,4S)-4-Hydroxy-2,3,4,5-tetrahydrodipicolinate + H2O (R10147, EC 4.3.3.7). Catalysed by 4-hydroxy-tetrahydrodipicolinate synthase: H4N61_05820, H4N61_07560, H4N61_09340.
4. (2S,4S)-4-Hydroxy-2,3,4,5-tetrahydrodipicolinate <=> 2,3,4,5-Tetrahydrodipicolinate. 2,3,4,5-Tetrahydrodipicolinate + NAD+ + H2O <=> (2S,4S)-4-Hydroxy-2,3,4,5-tetrahydrodipicolinate + NADH + H+ (R04198, EC 1.17.1.8). Catalysed by 4-hydroxy-tetrahydrodipicolinate reductase: H4N61_17380. Alternatively: 2,3,4,5-Tetrahydrodipicolinate + NADP+ + H2O <=> (2S,4S)-4-Hydroxy-2,3,4,5-tetrahydrodipicolinate + NADPH + H+ (R04199, EC 1.17.1.8). Catalysed by 4-hydroxy-tetrahydrodipicolinate reductase: H4N61_17380.
5. 2,3,4,5-Tetrahydrodipicolinate <=> LL-2,6-Diaminoheptanedioate. Reaction R07613. No gene is listed for this step.
6. LL-2,6-Diaminoheptanedioate <=> meso-2,6-Diaminoheptanedioate (R02735, EC 5.1.1.7). Catalysed by diaminopimelate epimerase: H4N61_17140.
7. meso-2,6-Diaminoheptanedioate <=> L-Lysine. meso-2,6-Diaminoheptanedioate <=> L-Lysine + CO2 (R00451, EC 4.1.1.20). Catalysed by diaminopimelate decarboxylase: lysA (H4N61_15705).

Heme biosynthesis, plants and bacteria, glutamate => heme (module M00121, partly present):
1. L-Glutamate <=> L-Glutamyl-tRNA(Glu). tRNA(Glu) + L-Glutamate + ATP <=> L-Glutamyl-tRNA(Glu) + Diphosphate + AMP (R05578, EC 6.1.1.17). Catalysed by glutamyl-tRNA synthetase: H4N61_04100, H4N61_07770.
2. L-Glutamyl-tRNA(Glu) <=> (S)-4-Amino-5-oxopentanoate. Reaction R04109. No gene is listed for this step.
3. (S)-4-Amino-5-oxopentanoate <=> 5-Aminolevulinate. Reaction R02272. No gene is listed for this step.
4. 5-Aminolevulinate <=> Porphobilinogen. 2 5-Aminolevulinate <=> Porphobilinogen + 2 H2O (R00036, EC 4.2.1.24). Catalysed by porphobilinogen synthase: hemB (H4N61_05920).
5. Porphobilinogen <=> Hydroxymethylbilane. 4 Porphobilinogen + H2O <=> Hydroxymethylbilane + 4 Ammonia (R00084, EC 2.5.1.61). Catalysed by hydroxymethylbilane synthase: hemC (H4N61_17100).
6. Hydroxymethylbilane <=> Uroporphyrinogen III. Reaction R03165. No gene is listed for this step.
7. Uroporphyrinogen III <=> Coproporphyrinogen III. Uroporphyrinogen III <=> Coproporphyrinogen III + 4 CO2 (R03197, EC 4.1.1.37). Catalysed by uroporphyrinogen decarboxylase: H4N61_17275.
8. Coproporphyrinogen III <=> Protoporphyrinogen IX. Coproporphyrinogen III + Oxygen <=> Protoporphyrinogen IX + 2 CO2 + 2 H2O (R03220, EC 1.3.3.3). Catalysed by coproporphyrinogen III oxidase: hemF (H4N61_12940). Alternatively: Coproporphyrinogen III + 2 S-Adenosyl-L-methionine <=> Protoporphyrinogen IX + 2 CO2 + 2 L-Methionine + 2 5'-Deoxyadenosine (R06895, EC 1.3.98.3). Catalysed by oxygen-independent coproporphyrinogen III oxidase: hemN (H4N61_16085).
9. Protoporphyrinogen IX => Protoporphyrin. Protoporphyrinogen IX + 3 Acceptor <=> Protoporphyrin + 3 Reduced acceptor (R12605, EC 1.3.99.-). Catalysed by protoporphyrinogen IX oxidase: hemJ (H4N61_17270).
10. Protoporphyrin <=> Heme. Protoporphyrin + Fe2+ <=> Heme + 2 H+ (R00310, EC 4.98.1.1). Catalysed by protoporphyrin/coproporphyrin ferrochelatase: H4N61_12740.

C5 isoprenoid biosynthesis, non-mevalonate pathway (module M00096, partly present):
1. D-Glyceraldehyde 3-phosphate + Pyruvate <=> 1-Deoxy-D-xylulose 5-phosphate. Pyruvate + D-Glyceraldehyde 3-phosphate <=> 1-Deoxy-D-xylulose 5-phosphate + CO2 (R05636, EC 2.2.1.7). Catalysed by 1-deoxy-D-xylulose-5-phosphate synthase: dxs (H4N61_14800).
2. 1-Deoxy-D-xylulose 5-phosphate <=> 2-C-Methyl-D-erythritol 4-phosphate. Reaction R05688. No gene is listed for this step.
3. 2-C-Methyl-D-erythritol 4-phosphate <=> 4-(Cytidine 5'-diphospho)-2-C-methyl-D-erythritol. 2-C-Methyl-D-erythritol 4-phosphate + CTP <=> 4-(Cytidine 5'-diphospho)-2-C-methyl-D-erythritol + Diphosphate (R05633, EC 2.7.7.60). Catalysed by 2-C-methyl-D-erythritol 4-phosphate cytidylyltransferase / 2-C-methyl-D-erythritol 2,4-cyclodiphosphate synthase: H4N61_08210.
4. 4-(Cytidine 5'-diphospho)-2-C-methyl-D-erythritol <=> 2-Phospho-4-(cytidine 5'-diphospho)-2-C-methyl-D-erythritol. 4-(Cytidine 5'-diphospho)-2-C-methyl-D-erythritol + ATP <=> 2-Phospho-4-(cytidine 5'-diphospho)-2-C-methyl-D-erythritol + ADP (R05634, EC 2.7.1.148). Catalysed by 4-diphosphocytidyl-2-C-methyl-D-erythritol kinase: H4N61_02545.
5. 2-Phospho-4-(cytidine 5'-diphospho)-2-C-methyl-D-erythritol <=> 2-C-Methyl-D-erythritol 2,4-cyclodiphosphate. 2-Phospho-4-(cytidine 5'-diphospho)-2-C-methyl-D-erythritol <=> 2-C-Methyl-D-erythritol 2,4-cyclodiphosphate + CMP (R05637, EC 4.6.1.12). Catalysed by 2-C-methyl-D-erythritol 4-phosphate cytidylyltransferase / 2-C-methyl-D-erythritol 2,4-cyclodiphosphate synthase: H4N61_08210.
6. 2-C-Methyl-D-erythritol 2,4-cyclodiphosphate <=> 1-Hydroxy-2-methyl-2-butenyl 4-diphosphate. 2-C-Methyl-D-erythritol 2,4-cyclodiphosphate + 2 Reduced ferredoxin <=> 1-Hydroxy-2-methyl-2-butenyl 4-diphosphate + H2O + 2 Oxidized ferredoxin (R08689, EC 1.17.7.1). Catalysed by (E)-4-hydroxy-3-methylbut-2-enyl-diphosphate synthase: ispG (H4N61_15865). Alternatively: 1-Hydroxy-2-methyl-2-butenyl 4-diphosphate + H2O + Oxidized flavodoxin <=> 2-C-Methyl-D-erythritol 2,4-cyclodiphosphate + Reduced flavodoxin (R10859, EC 1.17.7.3). Catalysed by (E)-4-hydroxy-3-methylbut-2-enyl-diphosphate synthase: ispG.
7. 1-Hydroxy-2-methyl-2-butenyl 4-diphosphate <=> Isopentenyl diphosphate. 1-Hydroxy-2-methyl-2-butenyl 4-diphosphate + 2 Reduced ferredoxin + 2 H+ <=> Isopentenyl diphosphate + 2 Oxidized ferredoxin + H2O (R05884, EC 1.17.7.4). Catalysed by 4-hydroxy-3-methylbut-2-en-1-yl diphosphate reductase: ispH (H4N61_02620).
8. Isopentenyl diphosphate <=> Dimethylallyl diphosphate. Reaction R01123. No gene is listed for this step.

Ubiquinone biosynthesis, prokaryotes, chorismate (+ polyprenyl-PP) => ubiquinol (module M00117, partly present):
1. Chorismate <=> 4-Hydroxybenzoate. Reaction R01302. No gene is listed for this step.
2. 4-Hydroxybenzoate + all-trans-Polyprenyl diphosphate <=> 4-Hydroxy-3-polyprenylbenzoate. all-trans-Polyprenyl diphosphate + 4-Hydroxybenzoate <=> 4-Hydroxy-3-polyprenylbenzoate + Diphosphate (R05000, EC 2.5.1.39). Catalysed by 4-hydroxybenzoate polyprenyltransferase: H4N61_02295.
3. 4-Hydroxy-3-polyprenylbenzoate <=> 2-Polyprenylphenol. Reaction R04985. No gene is listed for this step.
4. 2-Polyprenylphenol <=> 2-Polyprenyl-6-hydroxyphenol. Reaction R08768. No gene is listed for this step.
5. 2-Polyprenyl-6-hydroxyphenol <=> 2-Polyprenyl-6-methoxyphenol. 2-Polyprenyl-6-hydroxyphenol + S-Adenosyl-L-methionine <=> 2-Polyprenyl-6-methoxyphenol + S-Adenosyl-L-homocysteine (R08769, EC 2.1.1.222). Catalysed by 2-polyprenyl-6-hydroxyphenyl methylase / 3-demethylubiquinone-9 3-methyltransferase: ubiG (H4N61_15345).
6. 2-Polyprenyl-6-methoxyphenol <=> 2-Methoxy-6-all-trans-polyprenyl-1,4-benzoquinol. 2-Polyprenyl-6-methoxyphenol + Oxygen <=> 2-Methoxy-6-all-trans-polyprenyl-1,4-benzoquinol + H2O (R12658, EC 1.14.13.-). Catalysed by 2-octaprenyl-6-methoxyphenol hydroxylase: H4N61_09870, H4N61_18115.
7. 2-Methoxy-6-all-trans-polyprenyl-1,4-benzoquinol <=> 5-Methoxy-2-methyl-3-(all-trans-polyprenyl)benzene-1,4-diol. S-Adenosyl-L-methionine + 2-Methoxy-6-all-trans-polyprenyl-1,4-benzoquinol <=> S-Adenosyl-L-homocysteine + 5-Methoxy-2-methyl-3-(all-trans-polyprenyl)benzene-1,4-diol (R09737, EC 2.1.1.201). Catalysed by demethylmenaquinone methyltransferase / 2-methoxy-6-polyprenyl-1,4-benzoquinol methylase: ubiE (H4N61_18245).
8. 5-Methoxy-2-methyl-3-(all-trans-polyprenyl)benzene-1,4-diol <=> 3-Demethylubiquinol. Reaction R12067. No gene is listed for this step.
9. 3-Demethylubiquinol <=> Ubiquinol. S-Adenosyl-L-methionine + 3-Demethylubiquinol <=> S-Adenosyl-L-homocysteine + Ubiquinol (R12657, EC 2.1.1.64). Catalysed by 2-polyprenyl-6-hydroxyphenyl methylase / 3-demethylubiquinone-9 3-methyltransferase: ubiG.

Threonine biosynthesis, aspartate => homoserine => threonine (module M00018, partly present):
1. L-Aspartate <=> 4-Phospho-L-aspartate. Reaction R00480 (H4N61_15340), as in step 1 of module M00527.
2. 4-Phospho-L-aspartate <=> L-Aspartate 4-semialdehyde. Reaction R02291 (H4N61_16650), as in step 2 of module M00527.
3. L-Aspartate 4-semialdehyde <=> L-Homoserine. L-Homoserine + NAD+ <=> L-Aspartate 4-semialdehyde + NADH + H+ (R01773, EC 1.1.1.3). Catalysed by homoserine dehydrogenase: H4N61_06135. Alternatively: L-Homoserine + NADP+ <=> L-Aspartate 4-semialdehyde + NADPH + H+ (R01775, EC 1.1.1.3). Catalysed by homoserine dehydrogenase: H4N61_06135.
4. L-Homoserine <=> O-Phospho-L-homoserine. Reaction R01771. No gene is listed for this step.
5. O-Phospho-L-homoserine <=> L-Threonine. O-Phospho-L-homoserine + H2O <=> L-Threonine + Orthophosphate (R01466, EC 4.2.3.1). Catalysed by threonine synthase: H4N61_02380.

Siroheme biosynthesis, glutamyl-tRNA => siroheme (module M00846, partly present):
1. L-Glutamyl-tRNA(Glu) <=> (S)-4-Amino-5-oxopentanoate. Reaction R04109. No gene is listed for this step.
2. (S)-4-Amino-5-oxopentanoate <=> 5-Aminolevulinate. Reaction R02272. No gene is listed for this step.
3. 5-Aminolevulinate <=> Porphobilinogen. Reaction R00036 (hemB), as in step 4 of module M00121.
4. Porphobilinogen <=> Hydroxymethylbilane. Reaction R00084 (hemC), as in step 5 of module M00121.
5. Hydroxymethylbilane <=> Uroporphyrinogen III. Reaction R03165. No gene is listed for this step.
6. Uroporphyrinogen III <=> Precorrin 2. 2 S-Adenosyl-L-methionine + Uroporphyrinogen III <=> 2 S-Adenosyl-L-homocysteine + Precorrin 2 (R03194, EC 2.1.1.107). Catalysed by uroporphyrin-III C-methyltransferase / precorrin-2 dehydrogenase / sirohydrochlorin ferrochelatase: cobA (H4N61_11440).
7. Precorrin 2 <=> Sirohydrochlorin. Precorrin 2 + NAD+ <=> Sirohydrochlorin + NADH + H+ (R03947, EC 1.3.1.76). Catalysed by uroporphyrin-III C-methyltransferase / precorrin-2 dehydrogenase / sirohydrochlorin ferrochelatase: cobA.
8. Sirohydrochlorin <=> Siroheme. Siroheme + 2 H+ <=> Fe2+ + Sirohydrochlorin (R02864, EC 4.99.1.4). Catalysed by uroporphyrin-III C-methyltransferase / precorrin-2 dehydrogenase / sirohydrochlorin ferrochelatase: cobA.

Ornithine-ammonia cycle (module M00978, partly present):
1. Ammonia <=> L-Glutamine. ATP + L-Glutamate + Ammonia <=> ADP + Orthophosphate + L-Glutamine (R00253, EC 6.3.1.2). Catalysed by glutamine synthetase: glnA (H4N61_07135).
2. L-Glutamine <=> Carbamoyl phosphate. 2 ATP + L-Glutamine + HCO3- + H2O <=> 2 ADP + Orthophosphate + L-Glutamate + Carbamoyl phosphate (R00575, EC 6.3.5.5). Catalysed by carbamoyl-phosphate synthase large subunit: carB (H4N61_12525); carbamoyl-phosphate synthase small subunit: carA (H4N61_12405).
3. Carbamoyl phosphate <=> L-Citrulline. Carbamoyl phosphate + L-Ornithine <=> Orthophosphate + L-Citrulline (R01398, EC 2.1.3.3). Catalysed by ornithine carbamoyltransferase: argF (H4N61_01235).
4. L-Citrulline <=> N-(L-Arginino)succinate. ATP + L-Citrulline + L-Aspartate <=> AMP + Diphosphate + N-(L-Arginino)succinate (R01954, EC 6.3.4.5). Catalysed by argininosuccinate synthase: argG (H4N61_05580).
5. N-(L-Arginino)succinate <=> L-Arginine. N-(L-Arginino)succinate <=> Fumarate + L-Arginine (R01086, EC 4.3.2.1). Catalysed by argininosuccinate lyase: argH (H4N61_07520), argH (H4N61_15695).
6. L-Arginine <=> CO2 + Ammonia. Reaction R13308. No gene is listed for this step.

Trehalose biosynthesis, D-glucose-1P => trehalose (module M00565, partly present):
1. D-Glucose 1-phosphate <=> ADP-glucose. ATP + D-Glucose 1-phosphate <=> Diphosphate + ADP-glucose (R00948, EC 2.7.7.27). Catalysed by glucose-1-phosphate adenylyltransferase: glgC (H4N61_12140).
2. ADP-glucose <=> Amylose. ADP-glucose + Amylose <=> ADP + Amylose (R02421, EC 2.4.1.21). Catalysed by starch synthase: glgA (H4N61_12135).
3. Amylose <=> Starch (R02110, EC 2.4.1.18). Catalysed by 1,4-alpha-glucan branching enzyme: glgB (H4N61_12145), treZ (H4N61_16160).
4. Starch <=> Maltodextrin. Reaction R11261. No gene is listed for this step.
5. Maltodextrin <=> 1-alpha-D-[(1->4)-alpha-D-Glucosyl](n-1)-alpha-D-glucopyranoside. Reaction R01824. No gene is listed for this step.
6. 1-alpha-D-[(1->4)-alpha-D-Glucosyl](n-1)-alpha-D-glucopyranoside <=> alpha,alpha-Trehalose. Reaction R11256. No gene is listed for this step.

C10-C20 isoprenoid biosynthesis, bacteria (module M00364, partly present):
1. Dimethylallyl diphosphate + Isopentenyl diphosphate <=> Geranyl diphosphate. Dimethylallyl diphosphate + Isopentenyl diphosphate <=> Diphosphate + Geranyl diphosphate (R01658, EC 2.5.1.1). Catalysed by farnesyl diphosphate synthase: H4N61_15835.
2. Geranyl diphosphate + Isopentenyl diphosphate <=> trans,trans-Farnesyl diphosphate. Geranyl diphosphate + Isopentenyl diphosphate <=> Diphosphate + trans,trans-Farnesyl diphosphate (R02003, EC 2.5.1.10). Catalysed by farnesyl diphosphate synthase: H4N61_15835.
3. trans,trans-Farnesyl diphosphate + Isopentenyl diphosphate <=> Geranylgeranyl diphosphate. Reaction R02061. No gene is listed for this step.

dTDP-L-Rha biosynthesis, Glc-1P => dTDP-L-Rha (module M00793, partly present):
1. D-Glucose 1-phosphate <=> dTDP-glucose. dTTP + D-Glucose 1-phosphate <=> Diphosphate + dTDP-glucose (R02328, EC 2.7.7.24). Catalysed by glucose-1-phosphate thymidylyltransferase: rfbA (H4N61_00995).
2. dTDP-glucose <=> dTDP-4-oxo-6-deoxy-D-glucose. dTDP-glucose <=> dTDP-4-oxo-6-deoxy-D-glucose + H2O (R06513, EC 4.2.1.46). Catalysed by dTDP-glucose 4,6-dehydratase: rfbB (H4N61_01000).
3. dTDP-4-oxo-6-deoxy-D-glucose <=> dTDP-4-dehydro-beta-L-rhamnose. Reaction R06514. No gene is listed for this step.
4. dTDP-4-dehydro-beta-L-rhamnose <=> dTDP-L-rhamnose. Reaction R02777. No gene is listed for this step.

Further reactions:
- Geranylgeranyl diphosphate <=> Prephytoene diphosphate. 2 Geranylgeranyl diphosphate <=> Diphosphate + Prephytoene diphosphate (R02065, EC 2.5.1.32). Catalysed by 15-cis-phytoene synthase: H4N61_06890.
- Prephytoene diphosphate <=> 15-cis-Phytoene. Prephytoene diphosphate <=> Diphosphate + 15-cis-Phytoene (R04218, EC 2.5.1.32). Catalysed by 15-cis-phytoene synthase: H4N61_06890.
- Acetyl-CoA <=> Acetoacetyl-CoA. 2 Acetyl-CoA <=> CoA + Acetoacetyl-CoA (R00238, EC 2.3.1.9). Catalysed by acetyl-CoA C-acetyltransferase: H4N61_07405, H4N61_14885.
- (5S,6S)-6-Amino-5-hydroxycyclohexa-1,3-diene-1-carboxylate <=> (1R,6S)-6-Amino-5-oxocyclohex-2-ene-1-carboxylate (R09707, EC 5.3.3.17). Catalysed by trans-2,3-dihydro-3-hydroxyanthranilate isomerase: H4N61_11565.
- 2-Phosphoglycolate <=> Glycolate. 2-Phosphoglycolate + H2O <=> Glycolate + Orthophosphate (R01334, EC 3.1.3.18). Catalysed by phosphoglycolate phosphatase: H4N61_10140.
- Hydrogen peroxide <=> Oxygen. 2 Hydrogen peroxide <=> Oxygen + 2 H2O (R00009, EC 1.11.1.6). Catalysed by catalase: H4N61_18085.
- Glycine <=> L-Serine. 5,10-Methylenetetrahydrofolate + Glycine + H2O <=> Tetrahydrofolate + L-Serine (R00945, EC 2.1.2.1). Catalysed by glycine hydroxymethyltransferase: H4N61_05950.
- Hydroxypyruvate <=> D-Glycerate. D-Glycerate + NAD+ <=> Hydroxypyruvate + NADH + H+ (R01388, EC 1.1.1.26, 1.1.1.81). Catalysed by glyoxylate reductase: H4N61_00155; glyoxylate/hydroxypyruvate reductase: H4N61_01585.
- Hydroxypyruvate <=> D-Glycerate. D-Glycerate + NADP+ <=> Hydroxypyruvate + NADPH + H+ (R01392, EC 1.1.1.79, 1.1.1.81). Catalysed by glyoxylate/hydroxypyruvate reductase: H4N61_01585.
- Glycine <=> Ammonia. Glycine + Tetrahydrofolate + NAD+ <=> 5,10-Methylenetetrahydrofolate + Ammonia + CO2 + NADH + H+ (R01221, EC 1.4.1.27). Catalysed by glycine cleavage system P protein (glycine dehydrogenase) subunit 1: gcvPA (H4N61_02425); glycine cleavage system P protein (glycine dehydrogenase) subunit 2: gcvPB (H4N61_02420); dihydrolipoyl dehydrogenase: lpdA (H4N61_08260), H4N61_13435; glycine cleavage system T protein (aminomethyltransferase): gcvT (H4N61_02435); glycine cleavage system H protein: gcvH (H4N61_02430).
- Riboflavin <=> FMN. ATP + Riboflavin <=> ADP + FMN (R00549, EC 2.7.1.26). Catalysed by riboflavin kinase / FMN adenylyltransferase: H4N61_02115.
- FMN <=> FAD. ATP + FMN <=> Diphosphate + FAD (R00161, EC 2.7.7.2). Catalysed by riboflavin kinase / FMN adenylyltransferase: H4N61_02115.
- Demethylmenaquinol <=> Menaquinol. Demethylmenaquinol + S-Adenosyl-L-methionine <=> Menaquinol + S-Adenosyl-L-homocysteine (R09736, EC 2.1.1.163). Catalysed by demethylmenaquinone methyltransferase / 2-methoxy-6-polyprenyl-1,4-benzoquinol methylase: ubiE.
- D-Mannose 6-phosphate <=> D-Mannose 1-phosphate (R01818, EC 5.4.2.8). Catalysed by phosphomannomutase: H4N61_10825.
- D-Mannose 1-phosphate <=> GDP-mannose. GTP + D-Mannose 1-phosphate <=> Diphosphate + GDP-mannose (R00885, EC 2.7.7.13). Catalysed by mannose-1-phosphate guanylyltransferase: H4N61_10470.
- GDP-mannose <=> GDP-L-galactose (R00889, EC 5.1.3.18). Catalysed by GDP-D-mannose 3', 5'-epimerase: H4N61_02790.
- L-Galactose <=> L-Galactono-1,4-lactone. L-Galactose + NAD+ <=> L-Galactono-1,4-lactone + NADH + H+ (R07675, EC 1.1.1.122). Catalysed by D-threo-aldose 1-dehydrogenase: H4N61_08685.
- Isopenicillin N <=> Penicillin N (R04147, EC 5.1.1.17). Catalysed by isopenicillin-N epimerase: H4N61_13030.
- Glycine <=> 5-Aminolevulinate. Succinyl-CoA + Glycine <=> 5-Aminolevulinate + CoA + CO2 (R00830, EC 2.3.1.37). Catalysed by 5-aminolevulinate synthase: hemA (H4N61_01720).
- Anthraniloyl-CoA <=> 2-Methylquinolin-4-ol. Anthraniloyl-CoA + 2 Malonyl-CoA <=> 2-Methylquinolin-4-ol + 3 CO2 + 3 CoA (R12049, EC 2.3.1.-). Catalysed by acyl carrier protein: H4N61_04800.
- Indoleglycerol phosphate <=> Indole. Indoleglycerol phosphate <=> Indole + D-Glyceraldehyde 3-phosphate (R02340, EC 4.2.1.20). Catalysed by tryptophan synthase alpha chain: H4N61_17845; tryptophan synthase beta chain: trpB.
- L-Methionine <=> S-Adenosyl-L-methionine. Orthophosphate + Diphosphate + S-Adenosyl-L-methionine <=> ATP + L-Methionine + H2O (R00177, EC 2.5.1.6). Catalysed by S-adenosylmethionine synthetase: H4N61_17970.
- Prephenate <=> Phenylpyruvate. Prephenate <=> Phenylpyruvate + H2O + CO2 (R01373, EC 4.2.1.51). Catalysed by prephenate dehydratase: H4N61_01595.
- Phenylpyruvate <=> L-Phenylalanine. L-Phenylalanine + 2-Oxoglutarate <=> Phenylpyruvate + L-Glutamate (R00694, EC 2.6.1.1, 2.6.1.9). Catalysed by aspartate aminotransferase: H4N61_12590; aspartate aminotransferase: H4N61_01965; histidinol-phosphate aminotransferase: H4N61_11540, H4N61_15760.
- L-Arogenate <=> L-Tyrosine. L-Arogenate + NAD+ <=> L-Tyrosine + CO2 + NADH + H+ (R00732, EC 1.3.1.43). Catalysed by cyclohexadieny/prephenate dehydrogenase: H4N61_15755.
- L-Arogenate <=> L-Phenylalanine. L-Arogenate <=> L-Phenylalanine + H2O + CO2 (R00691, EC 4.2.1.51). Catalysed by prephenate dehydratase: H4N61_01595.
- 3-Dehydroshikimate <=> 3,4-Dihydroxybenzoate. 3-Dehydroshikimate <=> 3,4-Dihydroxybenzoate + H2O (R01627, EC 4.2.1.118). Catalysed by 3-dehydroshikimate dehydratase: H4N61_04445.
- L-Glutamate + L-Cysteine => gamma-L-Glutamyl-L-cysteine. ATP + L-Glutamate + L-Cysteine <=> ADP + Orthophosphate + gamma-L-Glutamyl-L-cysteine (R00894, EC 6.3.2.2). Catalysed by glutamate---cysteine ligase: H4N61_02255.
- trans,trans-Farnesyl diphosphate <=> di-trans,poly-cis-Undecaprenyl diphosphate. trans,trans-Farnesyl diphosphate + 8 Isopentenyl diphosphate <=> di-trans,poly-cis-Undecaprenyl diphosphate + 8 Diphosphate (R06447, EC 2.5.1.31). Catalysed by undecaprenyl diphosphate synthase: H4N61_07725.
- trans,trans-Farnesyl diphosphate <=> all-trans-Octaprenyl diphosphate. trans,trans-Farnesyl diphosphate + 5 Isopentenyl diphosphate <=> all-trans-Octaprenyl diphosphate + 5 Diphosphate (R09248, EC 2.5.1.90). Catalysed by octaprenyl-diphosphate synthase: H4N61_02550.
- Acyl-carrier protein + Malonyl-CoA <=> Malonyl-[acyl-carrier protein]. Malonyl-CoA + Acyl-carrier protein <=> CoA + Malonyl-[acyl-carrier protein] (R01626, EC 2.3.1.39). Catalysed by [acyl-carrier-protein] S-malonyltransferase: fabD (H4N61_04790).
